PRPP Biosynthesis (SMP0433267)

Organism: Subdoligranulum variabile DSM 15176
Category: Metabolite Pathway / Metabolic
Propagated by homology from SMP0000926

Summary
The biosynthesis of phosphoribosyl pyrophosphate begins as a product of the pentose phosphate and D-ribose 5-phosphate interaction. When catalyzed with a phosphopentomutase, the product is a ribose 1-phosphate. Ribose 1-phosphate can interact spontaneously with ATP resulting in a release of hydrogen ion, ADP and a ribose 1,5-biphosphate. Ribose 1,5-biphosphate is then phosphorylated through a ribose 1,5-bisphosphokinase resulting in the release of ADP and phosphoribosyl pyrophosphate. Phosphoribosyl pyrophosphate will then participate in the purine nucleotides de novo biosynthesis pathway. Alternatively pentose phosphate and D-ribose 5-phosphate's interaction can be phosphorylated through an ATP driven ribose-phosphate diphosphokinase resulting in a release of a hydrogen ion, an AMP and a phosphoribosyl pyrophosphate which will again participate in the purine nucleotides de novo biosynthesis pathway.